GCA_010120595.1 (dienerlab/2026_strain_course): pyruvate fermentation to (S)-acetoin
Organism: an organism or community that the file does not name
8 reactions and 4 genes.

1. Acetoin:NAD+ oxidoreductase, EC 1.1.1.303
   NAD + ACTN <=> H+ + NADH + DTYL  (cytosol)
   Genes: CP038020_1_1610 or CP038020_1_1611

2. pyruvate:pyruvate acetaldehydetransferase (decarboxylating), EC 2.2.1.6
   H+ + 2 Pyruvate => CO2 + ALCTT  (cytosol)
   Genes: CP038020_1_1518 or CP038020_1_244

3. 2-Acetolactate pyruvate-lyase (carboxylating), EC 2.2.1.6
   ALCTT + TPP <=> Pyruvate + 2-Hydroxyethyl-ThPP  (cytosol)
   Genes: CP038020_1_1518 or CP038020_1_244

4. pyruvate:thiamin diphosphate acetaldehydetransferase (decarboxylating), EC 2.2.1.6
   H+ + Pyruvate + TPP => CO2 + 2-Hydroxyethyl-ThPP  (cytosol)
   Genes: (CP038020_1_1518 or CP038020_1_244) and CP038020_1_1610 and CP038020_1_1611

5. (S)-2-Aceto-2-hydroxybutanoate pyruvate-lyase (carboxylating), EC 2.2.1.6
   2-Hydroxyethyl-ThPP + 2-Oxobutyrate <=> TPP + 2-Aceto-2-hydroxybutanoate  (cytosol)
   Genes: CP038020_1_1518 or CP038020_1_244

6. (S)-2-Acetolactate pyruvate-lyase (carboxylating), EC 2.2.1.6
   TPP + (2S)-2-hydroxy-2-methyl-3-oxobutanoate <=> Pyruvate + 2-Hydroxyethyl-ThPP  (cytosol)
   Genes: CP038020_1_1518 or CP038020_1_244

7. pyruvate:2-oxobutanoate acetaldehydetransferase (decarboxylating), EC 2.2.1.6
   H+ + Pyruvate + 2-Oxobutyrate => CO2 + 2-Aceto-2-hydroxybutanoate  (cytosol)
   Genes: CP038020_1_1518 or CP038020_1_244

8. pyruvate:pyruvate acetaldehydetransferase (decarboxylating), EC 2.2.1.6
   H+ + 2 Pyruvate => CO2 + (2S)-2-hydroxy-2-methyl-3-oxobutanoate  (cytosol)
   Genes: CP038020_1_1518 or CP038020_1_244

Genes: CP038020_1_1518, CP038020_1_244, CP038020_1_1610, CP038020_1_1611